UTI89 (PaulineGHG/aucomana): fucose degradation
Organism: an organism or community that the file does not name
4 reactions and 5 genes.

- α-L-fucopyranose <=> L-fuculose in the cytosol. L-fucose isomerase, encoded by UTI89_C3174.
- L-fuculose + ATP => H+ + L-fuculose 1-phosphate + ADP in the cytosol. L-fuculokinase, encoded by UTI89_C3175.
- L-fuculose 1-phosphate => glycerone phosphate + (S)-lactaldehyde in the cytosol. hypothetical aldolase class II protein YgbL, encoded by (UTI89_C3171) or (UTI89_C3104).
- α-L-fucopyranose <=> β-L-fucopyranose in the cytosol. RXN0-5298, encoded by UTI89_C3176.

Genes: UTI89_C3174, UTI89_C3171, UTI89_C3104, UTI89_C3175, UTI89_C3176